Glutamate metabolism in Acinetobacter baumannii strain 1096997.4
Subsystem of iCN718 strain model 1096997.4, a genome-scale metabolic model of Acinetobacter baumannii strain 1096997.4. It holds 7 reactions and 13 genes.

reaction | equation | compartment | EC | gene rule | PMID
GLNS: Glutamine synthetase | ATP C10H12N5O13P3 + L-Glutamate + Ammonium -> ADP C10H12N5O10P2 + L-Glutamine + H+ + Phosphate | cytosol | 6.3.1.2 | ABAYE1126 or ABAYE1425 | -
CBPS: Carbamoyl-phosphate synthase (glutamine-hydrolysing) | 2 ATP C10H12N5O13P3 + L-Glutamine + H2O + Bicarbonate -> 2 ADP C10H12N5O10P2 + Carbamoyl phosphate + L-Glutamate + 2 H+ + Phosphate | cytosol | 6.3.5.5 | carB [ABAYE0800] and ABAYE0801 | -
GLUTRS: Glutamyl-tRNA synthetase | ATP C10H12N5O13P3 + L-Glutamate + TRNA (Glu) -> AMP C10H12N5O7P + L-Glutamyl-tRNA(Glu) + Diphosphate | cytosol | 6.1.1, 6.1.1.17, 6.1.1.24 | ABAYE0277 | -
GLNTRAT: Glutamyl-tRNA(Gln) amidotransferase | ATP C10H12N5O13P3 + L-Glutamine + L-Glutamyl-tRNA(Gln) + H2O <-> ADP C10H12N5O10P2 + L-Glutaminyl-tRNA(Gln) + L-Glutamate + H+ + Phosphate | cytosol | 6.3.5.7 | gatB [ABAYE0697] and ABAYE0698 and ABAYE0699 | -
GLNTRS: Glutaminyl-tRNA synthetase | ATP C10H12N5O13P3 + L-Glutamine + TRNA(Gln) -> AMP C10H12N5O7P + L-Glutaminyl-tRNA(Gln) + Diphosphate | cytosol | 6.1.1.18 | ABAYE1455 | -
GLUN: Glutaminase | L-Glutamine + H2O -> L-Glutamate + Ammonium | cytosol | 1.4.1.13, 1.4.7.1, 3.5.1.2 | ABAYE2832 or ABAYE2188 | -
GLUSx_copy2: Glutamate synthase  NADH2 | 2-Oxoglutarate + L-Glutamine + H+ + NADH -> 2 L-Glutamate + NAD+ | cytosol | 1.4.1.14 | ABAYE0298 and ABAYE0299 | -

Genes: ABAYE1126, ABAYE1425, carB, ABAYE0801, ABAYE0277, ABAYE1455, ABAYE2832, ABAYE2188, gatB, ABAYE0698, ABAYE0699, ABAYE0298, ABAYE0299